One subsystem of AGORA2 Staphylococcus epidermidis NIHLM088, a genome-scale metabolic model of Staphylococcus epidermidis NIHLM088, version 2.01: 7 reactions and 15 genes.

- 2-Hydroxy-3-oxoadipate + CO2 <-> 2-Oxoglutarate + glyoxylate + H+ in the cytosol. 2-Hydroxy-3-oxoadipate glyoxylate-lyase (carboxylating), encoded by HMPREF9994_RS10395.
- Oxidized ferredoxin + 2 L-glutamate <-> 2-Oxoglutarate + Reduced ferredoxin + L-glutamine in the cytosol. glu-L[c]:ferredoxin oxidoreductase (transaminating) (EC 1.4.7.1), encoded by 979200.3.1146_5.peg.
- glyoxylate + H2O + NAD+ -> 2 H+ + NADH + oxalate(2-) in the cytosol. Glyoxylate Oxidase, encoded by WP_002494628.1 or aldA or HMPREF9994_RS02270 or EQW00_RS02325 or EQW00_RS04095 or HMPREF9994_RS03840.
- glyoxylate + H+ + NADH -> glycolate + NAD+ in the cytosol. Glycolate dehydrogenase (NAD) (EC 1.1.1.26), encoded by ((HMPREF9994_RS01835 or HMPREF9994_RS07920) and (HMPREF9994_RS07920 or HMPREF9994_RS01835)) or (HMPREF9994_RS01835 or HMPREF9994_RS07920).
- glyoxylate + H+ + NADPH -> glycolate + NADP+ in the cytosol. Glycolate Dehydrogenase (NADP) (EC 1.1.1.79), encoded by (HMPREF9994_RS01835 or HMPREF9994_RS07920) and (HMPREF9994_RS07920 or HMPREF9994_RS01835).
- Formate + NAD+ -> CO2 + NADH in the cytosol. Formate Dehydrogenase (EC 1.2.1.2), encoded by HMPREF9994_RS02620 or HMPREF9994_RS02615.
- 2-phosphonatoglycolate(3-) + H2O -> glycolate + phosphate in the cytosol. Phosphoglycolate Phosphatase (EC 3.1.3.18), encoded by EQW00_RS03170 or EQW00_RS11025 or HMPREF9994_RS00150.

Subsystem: Glyoxylate and dicarboxylate metabolism